AGORA2 Staphylococcus aureus M0676: Fatty acid oxidation
Organism: Staphylococcus aureus M0676
9 reactions and 8 genes.

1. acetyl-CoA C-acyltransferase (butanoyl-CoA) (r), EC 2.3.1.16
   Acetyl-CoA + Butanoyl-CoA <=> 3-Oxohexanoyl-CoA + Coenzyme A  (cytosol)
   Genes: (U35_RS06765 or U35_RS05510 or U35_RS04910) or (U35_RS05510 or U35_RS06765)
   MetaNetX MNXR343

2. acetyl-CoA C-acyltransferase (hexanoyl-CoA) (r), EC 2.3.1.16
   Acetyl-CoA + Hexanoyl-CoA (n-C6:0CoA) <=> 3-Oxooctanoyl-CoA + Coenzyme A  (cytosol)
   Genes: U35_RS04910 or U35_RS05510 or U35_RS06765
   MetaNetX MNXR344

3. acetyl-CoA C-acyltransferase (octanoyl-CoA) (r), EC 2.3.1.16
   Acetyl-CoA + Octanoyl-CoA (n-C8:0CoA) <=> 3-Oxodecanoyl-CoA + Coenzyme A  (cytosol)
   Genes: U35_RS04910 or U35_RS05510 or U35_RS06765
   MetaNetX MNXR345

4. acetyl-CoA C-acyltransferase (decanoyl-CoA) (r), EC 2.3.1.16
   Acetyl-CoA + Decanoyl-CoA (n-C10:0CoA) <=> 3-Oxododecanoyl-CoA + Coenzyme A  (cytosol)
   Genes: U35_RS06765 or U35_RS05510 or U35_RS04910
   MetaNetX MNXR346

5. acetyl-CoA C-acyltransferase (dodecanoyl-CoA) (r), EC 2.3.1.16
   Acetyl-CoA + Dodecanoyl-CoA (n-C12:0CoA) <=> 3-Oxotetradecanoyl-CoA + Coenzyme A  (cytosol)
   Genes: U35_RS05510 or U35_RS06765 or U35_RS04910
   MetaNetX MNXR347

6. acetyl-CoA C-acyltransferase (tetradecanoyl-CoA) (r), EC 2.3.1.16
   Acetyl-CoA + Tetradecanoyl-CoA (n-C14:0CoA) <=> 3-oxopalmitoyl-CoA(4-) + Coenzyme A  (cytosol)
   Genes: U35_RS04910 or U35_RS06765 or U35_RS05510
   MetaNetX MNXR348

7. Acetyl Coenzyme A Carboxylase, EC 6.4.1.2
   Acetyl-CoA + ATP + Bicarbonate => ADP + proton + Malonyl-CoA + hydrogenphosphate  (cytosol)
   Genes: U35_RS11560 or U35_RS11565
   Rhea 11311; KEGG R00742; MetaNetX MNXR95219

8. Malonyl Coenzyme A-Acp Transacylase, EC 2.3.1.85
   acyl carrier protein + Malonyl-CoA <=> Coenzyme A + Malonyl-[acyl-carrier protein]  (cytosol)
   Genes: U35_RS09720
   MetaNetX MNXR35619

9. Acetyl Coenzyme A Acp Transacylase, EC 2.3.1.38
   acyl carrier protein + Acetyl-CoA <=> Acetyl-ACP + Coenzyme A  (cytosol)
   Genes: U35_RS08315 and U35_RS08310
   MetaNetX MNXR35617

Genes: U35_RS06765, U35_RS05510, U35_RS04910, U35_RS11560, U35_RS11565, U35_RS08315, U35_RS08310, U35_RS09720